Cardiolipin Biosynthesis CL(14:1(9Z)/20:0/20:0/20:4(5Z,8Z,11Z,14Z)) (SMP0097610, PW098633)

Organism: Drosophila melanogaster
Category: Metabolite Pathway / Metabolic

Summary:
Cardiolipin (CL) is an important component of the inner mitochondrial membrane where it constitutes about 20% of the total lipid composition. It is essential for the optimal function of numerous enzymes that are involved in mitochondrial energy metabolism (Wikipedia). Cardiolipin biosynthesis occurs mainly in the mitochondria, but there also exists an alternative synthesis route for CDP-diacylglycerol that takes place in the endoplasmic reticulum. This second route may supplement this pathway. All membrane-localized enzymes are coloured dark green in the image. First, dihydroxyacetone phosphate (or glycerone phosphate) from glycolysis is used by the cytosolic enzyme glycerol-3-phosphate dehydrogenase [NAD(+)] to synthesize sn-glycerol 3-phosphate. Second, the mitochondrial outer membrane enzyme glycerol-3-phosphate acyltransferase esterifies an acyl-group to the sn-1 position of sn-glycerol 3-phosphate to form 1-acyl-sn-glycerol 3-phosphate (lysophosphatidic acid or LPA). Third, the enzyme 1-acyl-sn-glycerol-3-phosphate acyltransferase converts LPA into phosphatidic acid (PA or 1,2-diacyl-sn-glycerol 3-phosphate) by esterifying an acyl-group to the sn-2 position of the glycerol backbone. PA is then transferred to the inner mitochondrial membrane to continue cardiolipin synthesis. Fourth, magnesium-dependent phosphatidate cytidylyltransferase catalyzes the conversion of PA into CDP-diacylglycerol. Fifth, CDP-diacylglycerol--glycerol-3-phosphate 3-phosphatidyltransferase synthesizes phosphatidylglycerophosphate (PGP). Sixth, phosphatidylglycerophosphatase and protein-tyrosine phosphatase dephosphorylates PGP to form phosphatidylglycerol (PG). Last, cardiolipin synthase catalyzes the synthesis of cardiolipin by transferring a phosphatidyl group from a second CDP-diacylglycerol to PG. It requires a divalent metal cation cofactor.

Reactions:
1. NADH + Dihydroxyacetone phosphate + Hydrogen Ion => NAD + Glycerol 3-phosphate; enzyme: Glycerol-3-phosphate dehydrogenase [NAD(+)], cytoplasmic (Gpdh)
2. Myristoleoyl-CoA + Glycerol 3-phosphate => Coenzyme A + LPA(14:1(9Z)/0:0); enzyme: BcDNA.GH07066 (mino)
3. Eicosanoyl-CoA + LPA(14:1(9Z)/0:0) => PA(14:1(9Z)/20:0) + Coenzyme A; enzyme: 1-acyl-sn-glycerol-3-phosphate acyltransferase (Agpat1)
4. Transport: PA(14:1(9Z)/20:0) [Mitochondrial Outer Membrane] => PA(14:1(9Z)/20:0) [Mitochondrial Inner Membrane]
5. PA(14:1(9Z)/20:0) + Cytidine triphosphate => CDP-DG(14:1(9Z)/20:0) + Pyrophosphate; enzyme: Phosphatidate cytidylyltransferase (CdsA-RA); EC 2.7.7.41
6. CDP-DG(14:1(9Z)/20:0) + Glycerol 3-phosphate => Cytidine monophosphate + PGP(14:1(9Z)/20:0); enzyme: CDP-diacylglycerol--glycerol-3-phosphate 3-phosphatidyltransferase (PL D); EC 2.7.8.5
7. Water + PGP(14:1(9Z)/20:0) => PG(14:1(9Z)/20:0) + Phosphate; enzyme: Phosphatidylglycerophosphatase and protein-tyrosine phosphatase 1 (PTPMT1)
8. PG(14:1(9Z)/20:0) + CDP-DG(20:0/20:4(5Z,8Z,11Z,14Z)) => Cytidine monophosphate + CL(14:1(9Z)/20:0/20:0/20:4(5Z,8Z,11Z,14Z)); enzyme: Probable cardiolipin synthase (CMP-forming) (CLS)

Linked pathways:
Glycolysis via Dihydroxyacetone phosphate

Proteins:
Phosphatidate cytidylyltransferase (CdsA-RA, B6IDT4); BcDNA.GH07066 (mino, Q9Y137); 1-acyl-sn-glycerol-3-phosphate acyltransferase (Agpat1, Q9VYJ4); Glycerol-3-phosphate dehydrogenase [NAD(+)], cytoplasmic (Gpdh, Q9VML0); CDP-diacylglycerol--glycerol-3-phosphate 3-phosphatidyltransferase (PL D, Q9VE36); Phosphatidylglycerophosphatase and protein-tyrosine phosphatase 1 (PTPMT1, Q9VCI6); Probable cardiolipin synthase (CMP-forming) (CLS, Q9VBN4)

Metabolites:
CDP-DG(14:1(9Z)/20:0); CDP-DG(20:0/20:4(5Z,8Z,11Z,14Z)); CL(14:1(9Z)/20:0/20:0/20:4(5Z,8Z,11Z,14Z)); Coenzyme A; Cytidine monophosphate; Cytidine triphosphate; Dihydroxyacetone phosphate; Eicosanoyl-CoA; Glycerol 3-phosphate; Hydrogen Ion; LPA(14:1(9Z)/0:0); Myristoleoyl-CoA; NAD; NADH; PA(14:1(9Z)/20:0); PG(14:1(9Z)/20:0); PGP(14:1(9Z)/20:0); Phosphate; Pyrophosphate; Water

References:
PMID 21676256, PMID 22409430, PMID 21985965, PMID 10731132, PMID 12537568, PMID 12537572